Escherichia coli str. K-12 substr. MG1655 (jmcamza/biotech-strains-gems): genome-scale metabolic model of Escherichia coli
File Escherichia coli str. K-12 substr. MG1655.xml in the GitHub repository jmcamza/biotech-strains-gems.

The model has 2760 reactions, 1722 metabolites and 1562 genes. Metabolites by compartment: cytosol 957, periplasm 431, extracellular space 334.
The model file names no subsystems; reactions are grouped by the subsystem or pathway that their identifiers have in BiGG, VMH, KEGG or MetaCyc, so a group may be only a fragment of its pathway.

Subsystems (reactions, genes):
- Exchange and demand reactions: 329, 0
- Transport, Inner Membrane: 313, 275
- Transport, Outer Membrane Porin: 276, 16
- Glycerophospholipid metabolism: 224, 27
- Alternate Carbon Metabolism: 186, 216
- Cofactor and Prosthetic Group Biosynthesis: 186, 183
- Nucleotide Salvage Pathway: 145, 107
- Cell Envelope Biosynthesis: 137, 62
- Transport: 107, 177
- Inorganic Ion Transport and Metabolism: 75, 83
- Transport, extracellular: 71, 63
- Lipopolysaccharide Biosynthesis / Recycling: 71, 64
- Membrane Lipid Metabolism: 64, 32
- Oxidative Phosphorylation: 61, 100
- Transport, Outer Membrane: 41, 30
- Arginine and proline metabolism: 38, 42
- Murein Recycling: 35, 38
- Glycolysis / Gluconeogenesis: 25, 43
- Purine and Pyrimidine Biosynthesis: 24, 25
- Tyrosine, Tryptophan, and Phenylalanine Metabolism: 22, 27
- Valine, leucine, and isoleucine metabolism: 16, 19
- Citric Acid Cycle: 16, 28
- Methionine Metabolism: 16, 16
- Nitrogen metabolism: 15, 19
- Threonine and Lysine Metabolism: 15, 21
- Pyruvate metabolism: 14, 29
- Cysteine Metabolism: 14, 31
- Reactions with no subsystem: 13, 16
- Glycine and Serine Metabolism: 12, 17
- Pentose phosphate pathway: 12, 15
- Murein Biosynthesis: 12, 11
- Histidine metabolism: 11, 10
- Alanine and Aspartate Metabolism: 9, 14
- Folate Metabolism: 9, 10
- 4 hydroxyphenylacetate catabolism: 8, 9
- Anaplerotic Reactions: 8, 10
- Putative Transporters: 7, 6
- Glutamate metabolism: 7, 11
- Lysine metabolism: 6, 5
- Methylglyoxal Metabolism: 5, 11
- Sulfur metabolism: 4, 4
- Carbohydrates and related molecules: 4, 2
- Energy Metabolism: 4, 9
- Glyoxylate Metabolism: 4, 5
- Aromatic Acid Breakdown: 3, 10
- Aromatic Compound degradation: 3, 3
- Glycerolipid metabolism: 3, 4
- ATP-driven transport: 3, 13
- Fatty Acid Metabolism: 3, 4
- Fructose and mannose metabolism: 3, 4
- Glycine, serine, alanine, and threonine metabolism: 3, 3
- NAD Metabolism: 3, 1
- Fatty Acid Degradation: 2, 2
- Vitamins and Cofactor Biosynthesis: 2, 2
- TCA cycle: 2, 1
- Alternate Carbon and Nitrogen source, Amines and Polyamines Metabolism: 2, 2
- Butanoate metabolism: 2, 4
- Secondary transporters: 2, 2
- Phosphate and sulfur: 2, 1
- Glyoxylate and dicarboxylate metabolism: 2, 4
- Tyrosine metabolism: 2, 3
- Starch and sucrose metabolism: 2, 2
- Biomass and maintenance functions: 2, 4
- Amino Acid Metabolism: 2, 2
- Phenylalanine metabolism: 2, 1
- Respiration: 2, 1
- Benzoate degradation: 1, 2
- Urea cycle and metabolism of amino groups: 1, 2
- Vitamins & Cofactor Biosynthesis: 1, 1
- Redox Metabolism: 1, 1
- Purine metabolism: 1, 1
- ARG transport: 1, 1
- Glycine, serine and threonine metabolism: 1, 1
- Cellulose Metabolism: 1, 0
- Other Amino Acid Metabolism: 1, 3
- UTP/CTP de novo Synthesis: 1, 0
- Methane metabolism: 1, 2
- Iron uptake and metabolism: 1, 3
- Membrane bioenergetics: 1, 1
- Glutathione metabolism: 1, 1
- Central Metabolism: 1, 1
- Nucleotide Metabolism: 1, 1
- Polyprenyl Metabolism: 1, 1
- Inositol phosphate metabolism: 1, 0
- 1 2 Propanediol Catabolism: 1, 1
- Oxidoreduction of electron transfer metabolites: 1, 13
- Respiratory chain: 1, 1
- Other: 1, 0
- Arabinogalactan biosynthesis: 1, 0
- Amino acids and related molecules: 1, 1
- ORN transport: 1, 4
- Calvin cycle/Pentose phosphate pathway: 1, 1
- Vitamin B6 metabolism: 1, 1
- Raffinose Metabolism: 1, 1
- Alternate Carbon source: 1, 1
- Carbon fixation: 1, 0
- PEP-dependent transporter: 1, 5
- SUCC transport: 1, 1
- FUM transport: 1, 3
- Cofactor and Prosthetic Group Metabolism: 1, 5
- Thiamine metabolism: 1, 0
- Tryptophan metabolism: 1, 4
- Nucleotides and nucleic acids: 1, 1

Biomass reaction Biomass reaction: 0.000223 10-Formyltetrahydrofolate [cytosol] + 0.513689 L-Alanine [cytosol] + 0.000223 S-Adenosyl-L-methionine [cytosol] + 0.295792 L-Arginine [cytosol] + 0.241055 L-Asparagine [cytosol] + 0.241055 L-Aspartate [cytosol] + 54.1248 ATP [cytosol] + 0.005205 Calcium [cytosol] + 0.005205 Chloride [cytosol] + 0.000576 Coenzyme A [cytosol] + 0.0001 Co2+ [cytosol] + 0.133508 CTP [cytosol] + 0.000709 Cu2+ [cytosol] + 0.09158 L-Cysteine [cytosol] + 0.026166 DATP [cytosol] + 0.027017 DCTP [cytosol] + 0.027017 DGTP [cytosol] + 0.026166 DTTP [cytosol] + 0.000223 Flavin adenine dinucleotide oxidized [cytosol] + 0.006715 Fe2+ [cytosol] + 0.007808 Fe3+ [cytosol] + 0.26316 L-Glutamine [cytosol] + 0.26316 L-Glutamate [cytosol] + 0.612638 Glycine [cytosol] + 0.215096 GTP [cytosol] + 48.6015 H2O [cytosol] + 0.094738 L-Histidine [cytosol] + 0.290529 L-Isoleucine [cytosol] + 0.195193 Potassium [cytosol] + 0.019456 KDO(2)-lipid IV(A) [periplasm] + 0.450531 L-Leucine [cytosol] + 0.343161 L-Lysine [cytosol] + 0.153686 L-Methionine [cytosol] + 0.008675 Magnesium [cytosol] + 0.000223 5,10-Methylenetetrahydrofolate [cytosol] + 0.000691 Mn2+ [cytosol] + 0.0001 Menaquinol 8 [cytosol] + 0.013894 Two disacharide linked murein units, pentapeptide crosslinked tetrapeptide (A2pm->D-ala) (middle of chain) [periplasm] + 0.001831 Nicotinamide adenine dinucleotide [cytosol] + 0.000447 Nicotinamide adenine dinucleotide phosphate [cytosol] + 0.017868 Phosphatidylethanolamine (dihexadecanoyl, n-C16:0) [cytosol] + 0.045946 Phosphatidylethanolamine (dihexadecanoyl, n-C16:0) [periplasm] + 0.054154 Phosphatidylethanolamine (dihexadec-9enoyl, n-C16:1) [cytosol] + 0.02106 Phosphatidylethanolamine (dihexadec-9enoyl, n-C16:1) [periplasm] + 0.185265 L-Phenylalanine [cytosol] + 0.000223 Protoheme [cytosol] + 0.221055 L-Proline [cytosol] + 0.000223 Pyridoxal 5'-phosphate [cytosol] + 0.000223 Riboflavin [cytosol] + 0.215792 L-Serine [cytosol] + 0.000223 Siroheme [cytosol] + 0.004338 Sulfate [cytosol] + 0.000223 5,6,7,8-Tetrahydrofolate [cytosol] + 0.000223 Thiamine diphosphate [cytosol] + 0.253687 L-Threonine [cytosol] + 0.056843 L-Tryptophan [cytosol] + 0.137896 L-Tyrosine [cytosol] + 0.144104 UTP [cytosol] + 0.423162 L-Valine [cytosol] + 0.000341 Zinc [cytosol] => 53.95 ADP [cytosol] + 53.95 H+ [cytosol] + 53.9457 Phosphate [cytosol] + 0.773903 Diphosphate [cytosol]